Mycoplasmoidaceae_MAG_05__testmultiplegenomes_RAST_fbamodel_SEED_model (TheMEMOLab/SalmonMicrobialGenomeAtlas_SMGA): Pentose phosphate pathway
Organism: an organism or community that the file does not name
5 reactions and 7 genes.
The model file names no subsystems; reactions are grouped by the subsystem or pathway that their identifiers have in BiGG, VMH, KEGG or MetaCyc, so a group may be only a fragment of its pathway.

1. Sedoheptulose 7 phosphate D glyceraldehyde 3 phosphate glycolaldehyde transferase (rxn01200_c0), EC 2.2.1.1
   Glyceraldehyde3-phosphate + Sedoheptulose7-phosphate <-> ribose-5-phosphate + D-Xylulose5-phosphate  (cytosol_0)
   Genes: Mycoplasmoidaceae_MAG_05__testmultiplegenomes.RAST.CDS.86

2. D ribose 5 phosphate aldose ketose isomerase (rxn00777_c0), EC 5.3.1.6
   ribose-5-phosphate <-> D-Ribulose5-phosphate  (cytosol_0)
   Genes: Mycoplasmoidaceae_MAG_05__testmultiplegenomes.RAST.CDS.283

3. D-Ribulose-5-phosphate 3-epimerase (rxn01116_c0), EC 5.1.3.1
   D-Ribulose5-phosphate <-> D-Xylulose5-phosphate  (cytosol_0)
   Genes: Mycoplasmoidaceae_MAG_05__testmultiplegenomes.RAST.CDS.298

4. ATP D ribose 5 phosphate diphosphotransferase (rxn00770_c0), EC 2.7.6.1
   ATP + ribose-5-phosphate <-> AMP + H+ + PRPP  (cytosol_0)
   Genes: Mycoplasmoidaceae_MAG_05__testmultiplegenomes.RAST.CDS.370

5. D-Ribose 1,5-phosphomutase (rxn00778_c0), EC 5.4.2.2, 5.4.2.7
   Ribose 1-phosphate <-> ribose-5-phosphate  (cytosol_0)
   Genes: Mycoplasmoidaceae_MAG_05__testmultiplegenomes.RAST.CDS.513 or Mycoplasmoidaceae_MAG_05__testmultiplegenomes.RAST.CDS.706 or Mycoplasmoidaceae_MAG_05__testmultiplegenomes.RAST.CDS.707

Genes: Mycoplasmoidaceae_MAG_05__testmultiplegenomes.RAST.CDS.283, Mycoplasmoidaceae_MAG_05__testmultiplegenomes.RAST.CDS.298, Mycoplasmoidaceae_MAG_05__testmultiplegenomes.RAST.CDS.370, Mycoplasmoidaceae_MAG_05__testmultiplegenomes.RAST.CDS.86, Mycoplasmoidaceae_MAG_05__testmultiplegenomes.RAST.CDS.513, Mycoplasmoidaceae_MAG_05__testmultiplegenomes.RAST.CDS.706, Mycoplasmoidaceae_MAG_05__testmultiplegenomes.RAST.CDS.707